model_modified (SysBioChalmers/EnzymeConstrained_humanModels): Acyl-CoA hydrolysis
Organism: Homo sapiens
61 reactions and 5 genes.

1. HMR_0154, EC 3.1.2.2
   H2O + propanoyl-CoA -> CoA + H+ + propanoate  (cytosol)
   Genes: ACOT7 or ACOT2 or ACOT9 or ACOT1
   Evidence: PMID 11013297

2. HMR_0189, EC 3.1.2.2
   H2O + lauroyl-CoA -> CoA + H+ + lauric acid  (cytosol)
   Genes: ACOT7 or ACOT2 or ACOT1

3. Palmitoyl Coenzyme A Hydrolase (HMR_0193), EC 3.1.2.2
   H2O + tridecanoyl-CoA -> CoA + H+ + tridecylic acid  (cytosol)
   Genes: ACOT7 or ACOT2 or ACOT1

4. HMR_0197, EC 3.1.2.2
   H2O + myristoyl-CoA -> CoA + H+ + myristic acid  (cytosol)
   Genes: ACOT7 or ACOT2 or ACOT1

5. Palmitoyl Coenzyme A Hydrolase (HMR_0201), EC 3.1.2.2
   (9E)-tetradecenoyl-CoA + H2O -> (9E)-tetradecenoic acid + CoA + H+  (cytosol)
   Genes: ACOT7 or ACOT2 or ACOT1

6. Palmitoyl Coenzyme A Hydrolase (HMR_0206), EC 3.1.2.2
   (7Z)-tetradecenoyl-CoA + H2O -> (7Z)-tetradecenoic acid + CoA + H+  (cytosol)
   Genes: ACOT7 or ACOT2 or ACOT1

7. Palmitoyl Coenzyme A Hydrolase (HMR_0210), EC 3.1.2.2
   5-tetradecenoyl-CoA + H2O -> CoA + H+ + physeteric acid  (cytosol)
   Genes: ACOT7 or ACOT2 or ACOT1

8. Palmitoyl Coenzyme A Hydrolase (HMR_0214), EC 3.1.2.2
   H2O + pentadecanoyl-CoA -> CoA + H+ + pentadecylic acid  (cytosol)
   Genes: ACOT7 or ACOT2 or ACOT1

9. HMR_0223, EC 3.1.2.2
   H2O + palmitoyl-CoA -> CoA + H+ + palmitate  (cytosol)
   Genes: ACOT7 or ACOT2 or ACOT1

10. HMR_0230, EC 3.1.2.2
   H2O + palmitoleoyl-CoA -> CoA + H+ + palmitolate  (cytosol)
   Genes: ACOT7 or ACOT2 or ACOT1

11. Palmitoyl Coenzyme A Hydrolase (HMR_0234), EC 3.1.2.2
   7-hexadecenoyl-CoA + H2O -> 7-palmitoleic acid + CoA + H+  (cytosol)
   Genes: ACOT7 or ACOT2 or ACOT1

12. Palmitoyl Coenzyme A Hydrolase (HMR_0238), EC 3.1.2.2
   H2O + heptadecanoyl-CoA -> CoA + H+ + margaric acid  (cytosol)
   Genes: ACOT7 or ACOT2 or ACOT1

13. Palmitoyl Coenzyme A Hydrolase (HMR_0242), EC 3.1.2.2
   (10Z)-heptadecenoyl-CoA + H2O -> (10Z)-heptadecenoic acid + CoA + H+  (cytosol)
   Genes: ACOT7 or ACOT2 or ACOT1

14. Palmitoyl Coenzyme A Hydrolase (HMR_0246), EC 3.1.2.2
   9-heptadecenoyl-CoA + H2O -> 9-heptadecylenic acid + CoA + H+  (cytosol)
   Genes: ACOT7 or ACOT2 or ACOT1

15. HMR_0250, EC 3.1.2.2
   H2O + stearoyl-CoA -> CoA + H+ + stearate  (cytosol)
   Genes: ACOT7 or ACOT2 or ACOT1
   Evidence: PMID 10092594, 9153233, 16103133, 16940157, 10578051

16. Palmitoyl Coenzyme A Hydrolase (HMR_0256), EC 3.1.2.2
   (13Z)-octadecenoyl-CoA + H2O -> (13Z)-octadecenoic acid + CoA + H+  (cytosol)
   Genes: ACOT7 or ACOT2 or ACOT1

17. Palmitoyl Coenzyme A Hydrolase (HMR_0260), EC 3.1.2.2
   cis-vaccenoyl-CoA + H2O -> cis-vaccenic acid + CoA + H+  (cytosol)
   Genes: ACOT7 or ACOT2 or ACOT1

18. HMR_0264, EC 3.1.2.2
   H2O + oleoyl-CoA -> CoA + H+ + oleate  (cytosol)
   Genes: ACOT7 or ACOT2 or ACOT1

19. Palmitoyl Coenzyme A Hydrolase (HMR_0268), EC 3.1.2.2
   (9E)-octadecenoyl-CoA + H2O -> CoA + elaidate + H+  (cytosol)
   Genes: ACOT7 or ACOT2 or ACOT1

20. Palmitoyl Coenzyme A Hydrolase (HMR_0272), EC 3.1.2.2
   (7Z)-octadecenoyl-CoA + H2O -> (7Z)-octadecenoic acid + CoA + H+  (cytosol)
   Genes: ACOT7 or ACOT2 or ACOT1

21. Palmitoyl Coenzyme A Hydrolase (HMR_0276), EC 3.1.2.2
   (6Z,9Z)-octadecadienoyl-CoA + H2O -> (6Z,9Z)-octadecadienoic acid + CoA + H+  (cytosol)
   Genes: ACOT7 or ACOT2 or ACOT1

22. Palmitoyl Coenzyme A Hydrolase (HMR_0280), EC 3.1.2.2
   H2O + nonadecanoyl-CoA -> CoA + H+ + nonadecylic acid  (cytosol)
   Genes: ACOT7 or ACOT2 or ACOT1

23. HMR_0284, EC 3.1.2.2
   eicosanoyl-CoA + H2O -> CoA + eicosanoate + H+  (cytosol)
   Genes: ACOT7 or ACOT2 or ACOT1
   Evidence: PMID 10092594, 9153233, 16103133, 16940157, 10578051

24. Palmitoyl Coenzyme A Hydrolase (HMR_0290), EC 3.1.2.2
   (13Z)-eicosenoyl-CoA + H2O -> (13Z)-eicosenoic acid + CoA + H+  (cytosol)
   Genes: ACOT7 or ACOT2 or ACOT1

25. HMR_0294, EC 3.1.2.2
   (11Z)-eicosenoyl-CoA + H2O -> cis-gondoic acid + CoA  (cytosol)
   Genes: ACOT7 or ACOT2 or ACOT1

26. Palmitoyl Coenzyme A Hydrolase (HMR_0298), EC 3.1.2.2
   9-eicosenoyl-CoA + H2O -> 9-eicosenoic acid + CoA + H+  (cytosol)
   Genes: ACOT7 or ACOT2 or ACOT1

27. Palmitoyl Coenzyme A Hydrolase (HMR_0302), EC 3.1.2.2
   (8Z,11Z)-eicosadienoyl-CoA + H2O -> 8,11-eicosadienoic acid + CoA + H+  (cytosol)
   Genes: ACOT7 or ACOT2 or ACOT1

28. Palmitoyl Coenzyme A Hydrolase (HMR_0306), EC 3.1.2.2
   (5Z,8Z,11Z)-eicosatrienoyl-CoA + H2O -> CoA + mead acid  (cytosol)
   Genes: ACOT7 or ACOT2 or ACOT1

29. Palmitoyl Coenzyme A Hydrolase (HMR_0310), EC 3.1.2.2
   H2O + heneicosanoyl-CoA -> CoA + H+ + henicosanoic acid  (cytosol)
   Genes: ACOT7 or ACOT2 or ACOT1

30. HMR_0314, EC 3.1.2.2
   docosanoyl-CoA + H2O -> behenic acid + CoA + H+  (cytosol)
   Genes: ACOT7 or ACOT2 or ACOT1
   Evidence: PMID 10092594, 9153233, 16103133, 16940157, 10578051

31. HMR_0320, EC 3.1.2.2
   (13Z)-docosenoyl-CoA + H2O -> cis-erucic acid + CoA + H+  (cytosol)
   Genes: ACOT7 or ACOT2 or ACOT1

32. Palmitoyl Coenzyme A Hydrolase (HMR_0324), EC 3.1.2.2
   (11Z)-docosenoyl-CoA + H2O -> cis-cetoleic acid + CoA + H+  (cytosol)
   Genes: ACOT7 or ACOT2 or ACOT1

33. Palmitoyl Coenzyme A Hydrolase (HMR_0328), EC 3.1.2.2
   H2O + tricosanoyl-CoA -> CoA + H+ + tricosanoic acid  (cytosol)
   Genes: ACOT7 or ACOT2 or ACOT1

34. HMR_0332, EC 3.1.2.2
   H2O + tetracosanoyl-CoA -> CoA + H+ + lignocerate  (cytosol)
   Genes: ACOT7 or ACOT2 or ACOT1
   Evidence: PMID 10092594, 9153233, 16103133, 16940157, 10578051

35. HMR_0338, EC 3.1.2.2
   (15Z)-tetracosenoyl-CoA + H2O -> CoA + H+ + nervonic acid  (cytosol)
   Genes: ACOT7 or ACOT2 or ACOT1

36. HMR_0342, EC 3.1.2.2
   H2O + hexacosanoyl-CoA -> cerotic acid + CoA + H+  (cytosol)
   Genes: ACOT7 or ACOT2 or ACOT1

37. Palmitoyl Coenzyme A Hydrolase (HMR_0346), EC 3.1.2.2
   H2O + hexacosenoyl-CoA -> CoA + H+ + ximenic acid  (cytosol)
   Genes: ACOT7 or ACOT2 or ACOT1

38. HMR_0350, EC 3.1.2.2
   H2O + linolenoyl-CoA -> CoA + H+ + linolenate  (cytosol)
   Genes: ACOT7 or ACOT2 or ACOT1

39. Palmitoyl Coenzyme A Hydrolase (HMR_0354), EC 3.1.2.2
   (6Z,9Z,12Z,15Z)-octadecatetraenoyl-CoA + H2O -> CoA + H+ + stearidonic acid  (cytosol)
   Genes: ACOT7 or ACOT2 or ACOT1

40. Palmitoyl Coenzyme A Hydrolase (HMR_0358), EC 3.1.2.2
   (8Z,11Z,14Z,17Z)-eicosatetraenoyl-CoA + H2O -> CoA + H+ + omega-3-arachidonic acid  (cytosol)
   Genes: ACOT7 or ACOT2 or ACOT1

41. Palmitoyl Coenzyme A Hydrolase (HMR_0362), EC 3.1.2.2
   (5Z,8Z,11Z,14Z,17Z)-eicosapentaenoyl-CoA + H2O -> CoA + EPA + H+  (cytosol)
   Genes: ACOT7 or ACOT2 or ACOT1

42. Palmitoyl Coenzyme A Hydrolase (HMR_0366), EC 3.1.2.2
   (7Z,10Z,13Z,16Z,19Z)-docosapentaenoyl-CoA + H2O -> CoA + DPA + H+  (cytosol)
   Genes: ACOT7 or ACOT2 or ACOT1

43. Palmitoyl Coenzyme A Hydrolase (HMR_0370), EC 3.1.2.2
   (9Z,12Z,15Z,18Z,21Z)-tetracosapentaenoyl-CoA + H2O -> (9Z,12Z,15Z,18Z,21Z)-TPA + CoA + H+  (cytosol)
   Genes: ACOT7 or ACOT2 or ACOT1

44. Palmitoyl Coenzyme A Hydrolase (HMR_0374), EC 3.1.2.2
   (6Z,9Z,12Z,15Z,18Z,21Z)-tetracosahexaenoyl-CoA + H2O -> (6Z,9Z,12Z,15Z,18Z,21Z)-THA + CoA + H+  (cytosol)
   Genes: ACOT7 or ACOT2 or ACOT1

45. Palmitoyl Coenzyme A Hydrolase (HMR_0378), EC 3.1.2.2
   (4Z,7Z,10Z,13Z,16Z,19Z)-docosahexaenoyl-CoA + H2O -> CoA + DHA + H+  (cytosol)
   Genes: ACOT7 or ACOT2 or ACOT1

46. Palmitoyl Coenzyme A Hydrolase (HMR_0382), EC 3.1.2.2
   (11Z,14Z,17Z)-eicosatrienoyl-CoA + H2O -> (11Z,14Z,17Z)-eicosatrienoic acid + CoA + H+  (cytosol)
   Genes: ACOT7 or ACOT2 or ACOT1

47. Palmitoyl Coenzyme A Hydrolase (HMR_0386), EC 3.1.2.2
   13,16,19-docosatrienoyl-CoA + H2O -> 13,16,19-docosatrienoic acid + CoA + H+  (cytosol)
   Genes: ACOT7 or ACOT2 or ACOT1

48. Palmitoyl Coenzyme A Hydrolase (HMR_0390), EC 3.1.2.2
   10,13,16,19-docosatetraenoyl-CoA + H2O -> 10,13,16,19-docosatetraenoic acid + CoA + H+  (cytosol)
   Genes: ACOT7 or ACOT2 or ACOT1

49. Palmitoyl Coenzyme A Hydrolase (HMR_0394), EC 3.1.2.2
   12,15,18,21-tetracosatetraenoyl-CoA + H2O -> 12,15,18,21-tetracosatetraenoic acid + CoA + H+  (cytosol)
   Genes: ACOT7 or ACOT2 or ACOT1

50. HMR_0398, EC 3.1.2.2
   H2O + linoleoyl-CoA -> CoA + H+ + linoleate  (cytosol)
   Genes: ACOT7 or ACOT2 or ACOT1

51. HMR_0402, EC 3.1.2.2
   gamma-linolenoyl-CoA + H2O -> CoA + gamma-linolenate + H+  (cytosol)
   Genes: ACOT7 or ACOT2 or ACOT1

52. Palmitoyl Coenzyme A Hydrolase (HMR_0406), EC 3.1.2.2
   dihomo-gamma-linolenoyl-CoA + H2O -> CoA + dihomo-gamma-linolenate + H+  (cytosol)
   Genes: ACOT7 or ACOT2 or ACOT1

53. Palmitoyl Coenzyme A Hydrolase (HMR_0410), EC 3.1.2.2
   arachidonyl-CoA + H2O -> arachidonate + CoA + H+  (cytosol)
   Genes: ACOT7 or ACOT2 or ACOT1

54. Palmitoyl Coenzyme A Hydrolase (HMR_0414), EC 3.1.2.2
   (7Z,10Z,13Z,16Z)-docosatetraenoyl-CoA + H2O -> adrenic acid + CoA + H+  (cytosol)
   Genes: ACOT7 or ACOT2 or ACOT1

55. Palmitoyl Coenzyme A Hydrolase (HMR_0418), EC 3.1.2.2
   (9Z,12Z,15Z,18Z)-tetracosatetraenoyl-CoA + H2O -> (9Z,12Z,15Z,18Z)-TTA + CoA + H+  (cytosol)
   Genes: ACOT7 or ACOT2 or ACOT1

56. Palmitoyl Coenzyme A Hydrolase (HMR_0422), EC 3.1.2.2
   (6Z,9Z,12Z,15Z,18Z)-tetracosapentaenoyl-CoA + H2O -> (6Z,9Z,12Z,15Z,18Z)-TPA + CoA + H+  (cytosol)
   Genes: ACOT7 or ACOT2 or ACOT1

57. Palmitoyl Coenzyme A Hydrolase (HMR_0426), EC 3.1.2.2
   (4Z,7Z,10Z,13Z,16Z)-docosapentaenoyl-CoA + H2O -> (4Z,7Z,10Z,13Z,16Z)-DPA + CoA + H+  (cytosol)
   Genes: ACOT7 or ACOT2 or ACOT1

58. Palmitoyl Coenzyme A Hydrolase (HMR_0430), EC 3.1.2.2
   (11Z,14Z)-eicosadienoyl-CoA + H2O -> (11Z,14Z)-eicosadienoic acid + CoA + H+  (cytosol)
   Genes: ACOT7 or ACOT2 or ACOT1

59. Palmitoyl Coenzyme A Hydrolase (HMR_0434), EC 3.1.2.2
   (13Z,16Z)-docosadienoyl-CoA + H2O -> (13Z,16Z)-docosadienoic acid + CoA + H+  (cytosol)
   Genes: ACOT7 or ACOT2 or ACOT1

60. Palmitoyl Coenzyme A Hydrolase (HMR_0438), EC 3.1.2.2
   10,13,16-docosatrienoyl-CoA + H2O -> 10,13,16-docosatriynoic acid + CoA + H+  (cytosol)
   Genes: ACOT7 or ACOT2 or ACOT1

61. Choloyl Coenzyme A Hydrolase (HMR_3475), EC 3.1.2.27
   acetyl-CoA + H2O -> acetate + CoA + H+  (peroxisome)
   Genes: ACOT8
   Evidence: PMID 10092594, 16756494